# Metabolic pathways - Gambusia affinis (western mosquitofish) (part 6 of 14)
KEGG pathway gaf01100
Organism: Gambusia affinis (western mosquitofish) (Eukaryotes > Animals > Fishes > other Teleostei)
The steps and any description are KEGG's general ones. This genome's genes are matched to them by orthology.

Bile acid biosynthesis, cholesterol => cholate/chenodeoxycholate (module M00104, partly present):
13) (24R,25R)-3alpha,7alpha,12alpha,24-Tetrahydroxy-5beta-cholestanoyl-CoA <=> 3alpha,7alpha,12alpha-Trihydroxy-5beta-24-oxocholestanoyl-CoA. (24R,25R)-3alpha,7alpha,12alpha,24-Tetrahydroxy-5beta-cholestanoyl-CoA + NAD+ <=> 3alpha,7alpha,12alpha-Trihydroxy-5beta-24-oxocholestanoyl-CoA + NADH + H+ (R04812, EC 1.1.1.-). Catalysed by (3R)-3-hydroxyacyl-CoA dehydrogenase / 3a,7a,12a-trihydroxy-5b-cholest-24-enoyl-CoA hydratase / enoyl-CoA hydratase 2: hsd17b4.
14) 3alpha,7alpha,12alpha-Trihydroxy-5beta-24-oxocholestanoyl-CoA <=> Choloyl-CoA. Propanoyl-CoA + Choloyl-CoA <=> CoA + 3alpha,7alpha,12alpha-Trihydroxy-5beta-24-oxocholestanoyl-CoA (R03719, EC 2.3.1.176). Catalysed by sterol carrier protein 2: scp2a.
15) Choloyl-CoA <=> Cholic acid. Choloyl-CoA + H2O <=> Cholic acid + CoA (R07296, EC 3.1.2.27). Catalysed by bile acid-CoA:amino acid N-acyltransferase: 122834742; acyl-CoA thioesterase 8: acot8 (122833756).
16) From the product of step 2: 7alpha-Hydroxycholest-4-en-3-one <=> 7alpha-Hydroxy-5beta-cholestan-3-one. 7alpha-Hydroxy-5beta-cholestan-3-one + NADP+ <=> 7alpha-Hydroxycholest-4-en-3-one + NADPH + H+ (R04817, EC 1.3.1.3). Catalysed by 3-oxo-5-beta-steroid 4-dehydrogenase: 122826458, 122835658.
17) 7alpha-Hydroxy-5beta-cholestan-3-one <=> 3alpha,7alpha-Dihydroxy-5beta-cholestane. Reaction R04818 or R04819. No gene is listed for this step.
18) 3alpha,7alpha-Dihydroxy-5beta-cholestane <=> 3alpha,7alpha,26-Trihydroxy-5beta-cholestane. 3alpha,7alpha-Dihydroxy-5beta-cholestane + Oxygen + 2 H+ + 2 Reduced adrenal ferredoxin <=> 3alpha,7alpha,26-Trihydroxy-5beta-cholestane + H2O + 2 Oxidized adrenal ferredoxin (R04806, EC 1.14.15.15). Catalysed by cholestanetriol 26-monooxygenase: 122826962, 122840052, 122840053, si:dkey-91i10.3.
19) 3alpha,7alpha,26-Trihydroxy-5beta-cholestane <=> 3alpha,7alpha-Dihydroxy-5beta-cholestan-26-al (R08758, EC 1.14.15.15). Catalysed by cholestanetriol 26-monooxygenase: 122826962, 122840052, 122840053, si:dkey-91i10.3.
20) 3alpha,7alpha-Dihydroxy-5beta-cholestan-26-al <=> 3alpha,7alpha-Dihydroxy-5beta-cholestanate. 3alpha,7alpha-Dihydroxy-5beta-cholestan-26-al + Oxygen + 2 H+ + 2 Reduced adrenal ferredoxin <=> 3alpha,7alpha-Dihydroxy-5beta-cholestanate + H2O + 2 Oxidized adrenal ferredoxin (R08760, EC 1.14.15.15). Catalysed by cholestanetriol 26-monooxygenase: 122826962, 122840052, 122840053, si:dkey-91i10.3.
21) 3alpha,7alpha-Dihydroxy-5beta-cholestanate <=> (25R)-3alpha,7alpha-Dihydroxy-5beta-cholestanoyl-CoA. Reaction R08738. No gene is listed for this step.
22) (25R)-3alpha,7alpha-Dihydroxy-5beta-cholestanoyl-CoA <=> (25S)-3alpha,7alpha-Dihydroxy-5beta-cholestanoyl-CoA (R08739, EC 5.1.99.4). Catalysed by alpha-methylacyl-CoA racemase: amacr.
23) (25S)-3alpha,7alpha-Dihydroxy-5beta-cholestanoyl-CoA <=> (24E)-3alpha,7alpha-Dihydroxy-5beta-cholest-24-enoyl-CoA. Reaction R08740. No gene is listed for this step.
24) (24E)-3alpha,7alpha-Dihydroxy-5beta-cholest-24-enoyl-CoA <=> (24R,25R)-3alpha,7alpha,24-Trihydroxy-5beta-cholestanoyl-CoA. (24E)-3alpha,7alpha-Dihydroxy-5beta-cholest-24-enoyl-CoA + H2O <=> (24R,25R)-3alpha,7alpha,24-Trihydroxy-5beta-cholestanoyl-CoA (R04809, EC 4.2.1.107). Catalysed by (3R)-3-hydroxyacyl-CoA dehydrogenase / 3a,7a,12a-trihydroxy-5b-cholest-24-enoyl-CoA hydratase / enoyl-CoA hydratase 2: hsd17b4.
25) (24R,25R)-3alpha,7alpha,24-Trihydroxy-5beta-cholestanoyl-CoA <=> 3alpha,7alpha-Dihydroxy-5beta-24-oxocholestanoyl-CoA. (24R,25R)-3alpha,7alpha,24-Trihydroxy-5beta-cholestanoyl-CoA + NAD+ <=> 3alpha,7alpha-Dihydroxy-5beta-24-oxocholestanoyl-CoA + NADH + H+ (R04810, EC 1.1.1.-). Catalysed by (3R)-3-hydroxyacyl-CoA dehydrogenase / 3a,7a,12a-trihydroxy-5b-cholest-24-enoyl-CoA hydratase / enoyl-CoA hydratase 2: hsd17b4.
26) 3alpha,7alpha-Dihydroxy-5beta-24-oxocholestanoyl-CoA <=> Chenodeoxycholoyl-CoA. Propanoyl-CoA + Chenodeoxycholoyl-CoA <=> CoA + 3alpha,7alpha-Dihydroxy-5beta-24-oxocholestanoyl-CoA (R04811, EC 2.3.1.176). Catalysed by sterol carrier protein 2: scp2a.
27) Chenodeoxycholoyl-CoA <=> Chenodeoxycholate. Chenodeoxycholate + CoA <=> Chenodeoxycholoyl-CoA + H2O (R03974, EC 3.1.2.27). Catalysed by bile acid-CoA:amino acid N-acyltransferase: 122834742; acyl-CoA thioesterase 8: acot8.

Photorespiration (module M00532, partly present):
1) D-Ribulose 1,5-bisphosphate <=> 2-Phosphoglycolate + 3-Phospho-D-glycerate. Reaction R03140. No gene is listed for this step.
2) 2-Phosphoglycolate <=> Glycolate. 2-Phosphoglycolate + H2O <=> Glycolate + Orthophosphate (R01334, EC 3.1.3.18). Catalysed by phosphoglycolate phosphatase: pgp (122823456).
3) Glycolate + Oxygen <=> Glyoxylate + Hydrogen peroxide (R00475, EC 1.1.3.15). Catalysed by (S)-2-hydroxy-acid oxidase: hao1 (122821326), hao2 (122839773).
4) Hydrogen peroxide => Oxygen. 2 Hydrogen peroxide <=> Oxygen + 2 H2O (R00009, EC 1.11.1.6). Catalysed by catalase: cat (122835926).
5) From the product of step 3: Glyoxylate + L-Glutamate <=> 2-Oxoglutarate + Glycine. Glycine + 2-Oxoglutarate <=> Glyoxylate + L-Glutamate (R00372, EC 2.6.1.44). Catalysed by alanine-glyoxylate transaminase / (R)-3-amino-2-methylpropionate-pyruvate transaminase: agxt2 (122819621); alanine-glyoxylate transaminase / serine-glyoxylate transaminase / serine-pyruvate transaminase: agxta (122838181), agxtb (122841036).
  Alternative to step 5: Glyoxylate <=> Glycine. L-Alanine + Glyoxylate <=> Pyruvate + Glycine (R00369, EC 2.6.1.44). Catalysed by alanine-glyoxylate transaminase / (R)-3-amino-2-methylpropionate-pyruvate transaminase: agxt2; alanine-glyoxylate transaminase / serine-glyoxylate transaminase / serine-pyruvate transaminase: agxta, agxtb.
6) Glycine <=> L-Serine. Reaction R00945 (shmt1, shmt2, 122839960), as in step 1 of module M00141.
7) L-Serine + Glyoxylate <=> Hydroxypyruvate + Glycine (R00588, EC 2.6.1.45). Catalysed by alanine-glyoxylate transaminase / serine-glyoxylate transaminase / serine-pyruvate transaminase: agxta, agxtb.
8) Hydroxypyruvate <=> D-Glycerate. D-Glycerate + NAD+ <=> Hydroxypyruvate + NADH + H+ (R01388, EC 1.1.1.81). Catalysed by glyoxylate/hydroxypyruvate reductase: grhprb (122830202), grhpra (122837636). Alternatively: D-Glycerate + NADP+ <=> Hydroxypyruvate + NADPH + H+ (R01392, EC 1.1.1.79, 1.1.1.81). Catalysed by glyoxylate/hydroxypyruvate reductase: grhprb, grhpra.
9) D-Glycerate <=> 3-Phospho-D-glycerate. Reaction R01514. No gene is listed for this step.
10) From the product of step 7: Glycine <=> Ammonia. Reaction R01221 (gldc, dldh, amt, 122835345, gcshb), as in step 4 of module M00621.

Tetrahydrofolate biosynthesis, GTP => THF (module M00126, partly present):
1) GTP <=> Formamidopyrimidine nucleoside triphosphate. Reaction R00428 (gch2, gch1), as in step 1 of module M00842.
2) Formamidopyrimidine nucleoside triphosphate <=> 2,5-Diaminopyrimidine nucleoside triphosphate. Reaction R05046 (gch2, gch1), as in step 2 of module M00842.
3) 2,5-Diaminopyrimidine nucleoside triphosphate <=> 2,5-Diamino-6-(5'-triphosphoryl-3',4'-trihydroxy-2'-oxopentyl)-amino-4-oxopyrimidine. Reaction R05048 (gch2, gch1), as in step 3 of module M00842.
4) 2,5-Diamino-6-(5'-triphosphoryl-3',4'-trihydroxy-2'-oxopentyl)-amino-4-oxopyrimidine <=> 7,8-Dihydroneopterin 3'-triphosphate. Reaction R04639 (gch2, gch1), as in step 4 of module M00842.
5) 7,8-Dihydroneopterin 3'-triphosphate <=> Dihydroneopterin phosphate. Reaction R04638. No gene is listed for this step.
6) Dihydroneopterin phosphate <=> 7,8-Dihydroneopterin. Reaction R04621. No gene is listed for this step.
  Alternative to steps 5-6: 7,8-Dihydroneopterin 3'-triphosphate <=> 7,8-Dihydroneopterin. 7,8-Dihydroneopterin 3'-triphosphate + 3 H2O <=> 7,8-Dihydroneopterin + 3 Orthophosphate (R04620, EC 3.1.3.1). Catalysed by alkaline phosphatase: alp3 (122832647), alpl (122834074), alpi.2 (122838388), alpi.1 (122838596).
7) 7,8-Dihydroneopterin <=> 6-(Hydroxymethyl)-7,8-dihydropterin. Reaction R03504. No gene is listed for this step.
8) 6-(Hydroxymethyl)-7,8-dihydropterin <=> 6-Hydroxymethyl-7,8-dihydropterin diphosphate. Reaction R03503. No gene is listed for this step.
9) From the product of step 7: 6-(Hydroxymethyl)-7,8-dihydropterin <=> Dihydropteroate. Reaction R03066. No gene is listed for this step.
10) From the product of step 8: 6-Hydroxymethyl-7,8-dihydropterin diphosphate <=> Dihydropteroate. Reaction R03067. No gene is listed for this step.
11) Dihydropteroate <=> Dihydrofolate. ATP + Dihydropteroate + L-Glutamate <=> ADP + Orthophosphate + Dihydrofolate (R02237, EC 6.3.2.17). Catalysed by folylpolyglutamate synthase: fpgs (122819361).
12) Dihydrofolate <=> Tetrahydrofolate. Tetrahydrofolate + NAD+ <=> Dihydrofolate + NADH + H+ (R00936, EC 1.5.1.3). Catalysed by dihydrofolate reductase: dhfr (122828247), zgc:153031 (122835322). Alternatively: Tetrahydrofolate + NADP+ <=> Dihydrofolate + NADPH + H+ (R00939, EC 1.5.1.3). Catalysed by dihydrofolate reductase: dhfr, zgc:153031.

Methionine salvage pathway (module M00034, partly present):
1) L-Methionine <=> S-Adenosyl-L-methionine. Reaction R00177 (mat2al, mat2ab, mat1a, mat2b, mat2aa), as in step 1 of module M00035.
2) S-Adenosyl-L-methionine <=> S-Adenosylmethioninamine. S-Adenosyl-L-methionine + H+ <=> S-Adenosylmethioninamine + CO2 (R00178, EC 4.1.1.50). Catalysed by S-adenosylmethionine decarboxylase: amd1 (122824825).
3) S-Adenosylmethioninamine <=> 5'-Methylthioadenosine. S-Adenosylmethioninamine + Putrescine <=> 5'-Methylthioadenosine + Spermidine (R01920, EC 2.5.1.16). Catalysed by spermidine synthase: srm (122834646).
4) 5'-Methylthioadenosine <=> 5-Methylthio-D-ribose. Reaction R01401. No gene is listed for this step.
5) 5-Methylthio-D-ribose <=> S-Methyl-5-thio-D-ribose 1-phosphate. Reaction R04143. No gene is listed for this step.
  Alternative to steps 4-5: 5'-Methylthioadenosine <=> S-Methyl-5-thio-D-ribose 1-phosphate. 5'-Methylthioadenosine + Orthophosphate <=> Adenine + S-Methyl-5-thio-D-ribose 1-phosphate (R01402, EC 2.4.2.28). Catalysed by 5'-methylthioadenosine phosphorylase: mtap (122829936); purine-nucleoside/S-methyl-5'-thioadenosine phosphorylase / adenosine deaminase: lacc1.
6) S-Methyl-5-thio-D-ribose 1-phosphate <=> S-Methyl-5-thio-D-ribulose 1-phosphate (R04420, EC 5.3.1.23). Catalysed by methylthioribose-1-phosphate isomerase: mri1 (122829641).
7) S-Methyl-5-thio-D-ribulose 1-phosphate <=> 2,3-Diketo-5-methylthiopentyl-1-phosphate. S-Methyl-5-thio-D-ribulose 1-phosphate <=> 2,3-Diketo-5-methylthiopentyl-1-phosphate + H2O (R07392, EC 4.2.1.109). Catalysed by methylthioribulose-1-phosphate dehydratase: 122844868.
8) 2,3-Diketo-5-methylthiopentyl-1-phosphate <=> 2-Hydroxy-3-keto-5-methylthiopentenyl-1-phosphate. Reaction R07393. No gene is listed for this step.
9) 2-Hydroxy-3-keto-5-methylthiopentenyl-1-phosphate <=> 1,2-Dihydroxy-5-(methylthio)pent-1-en-3-one. Reaction R07394. No gene is listed for this step.
  Alternative to steps 8-9: 2,3-Diketo-5-methylthiopentyl-1-phosphate <=> 1,2-Dihydroxy-5-(methylthio)pent-1-en-3-one. 2,3-Diketo-5-methylthiopentyl-1-phosphate + H2O <=> 1,2-Dihydroxy-5-(methylthio)pent-1-en-3-one + Orthophosphate (R07395, EC 3.1.3.77). Catalysed by enolase-phosphatase E1: enoph1 (122819742).
10) 1,2-Dihydroxy-5-(methylthio)pent-1-en-3-one <=> 4-Methylthio-2-oxobutanoic acid. 1,2-Dihydroxy-5-(methylthio)pent-1-en-3-one + Oxygen <=> 4-Methylthio-2-oxobutanoic acid + Formate (R07364, EC 1.13.11.54). Catalysed by 1,2-dihydroxy-3-keto-5-methylthiopentene dioxygenase: adi1 (122845647).
11) 4-Methylthio-2-oxobutanoic acid => L-Methionine. Reaction R07396 or R12507. No gene is listed for this step.

De novo purine biosynthesis, PRPP + glutamine => IMP (module M00048, partly present):
1) 5-Phospho-alpha-D-ribose 1-diphosphate + L-Glutamine <=> 5-Phosphoribosylamine. 5-Phosphoribosylamine + Diphosphate + L-Glutamate <=> L-Glutamine + 5-Phospho-alpha-D-ribose 1-diphosphate + H2O (R01072, EC 2.4.2.14). Catalysed by amidophosphoribosyltransferase: ppat (122838037).
2) 5-Phosphoribosylamine <=> 5'-Phosphoribosylglycinamide. Reaction R04144. No gene is listed for this step.
3) 5'-Phosphoribosylglycinamide <=> 5'-Phosphoribosyl-N-formylglycinamide. Reaction R04325 or R06974. No gene is listed for this step.
4) 5'-Phosphoribosyl-N-formylglycinamide <=> 2-(Formamido)-N1-(5'-phosphoribosyl)acetamidine. ATP + 5'-Phosphoribosyl-N-formylglycinamide + L-Glutamine + H2O <=> ADP + Orthophosphate + 2-(Formamido)-N1-(5'-phosphoribosyl)acetamidine + L-Glutamate (R04463, EC 6.3.5.3). Catalysed by phosphoribosylformylglycinamidine synthase: pfas (122838403).
5) 2-(Formamido)-N1-(5'-phosphoribosyl)acetamidine <=> Aminoimidazole ribotide. Reaction R04208. No gene is listed for this step.
6) Aminoimidazole ribotide <=> 5-Carboxyamino-1-(5-phospho-D-ribosyl)imidazole. Reaction R07404. No gene is listed for this step.
7) 5-Carboxyamino-1-(5-phospho-D-ribosyl)imidazole <=> 1-(5-Phospho-D-ribosyl)-5-amino-4-imidazolecarboxylate. Reaction R07405. No gene is listed for this step.
  Alternative to steps 6-7: Aminoimidazole ribotide <=> 1-(5-Phospho-D-ribosyl)-5-amino-4-imidazolecarboxylate. 1-(5-Phospho-D-ribosyl)-5-amino-4-imidazolecarboxylate <=> Aminoimidazole ribotide + CO2 (R04209, EC 4.1.1.21). Catalysed by phosphoribosylaminoimidazole carboxylase / phosphoribosylaminoimidazole-succinocarboxamide synthase: paics (122838035).
8) 1-(5-Phospho-D-ribosyl)-5-amino-4-imidazolecarboxylate <=> 1-(5'-Phosphoribosyl)-5-amino-4-(N-succinocarboxamide)-imidazole. ATP + 1-(5-Phospho-D-ribosyl)-5-amino-4-imidazolecarboxylate + L-Aspartate <=> ADP + Orthophosphate + 1-(5'-Phosphoribosyl)-5-amino-4-(N-succinocarboxamide)-imidazole (R04591, EC 6.3.2.6). Catalysed by phosphoribosylaminoimidazole carboxylase / phosphoribosylaminoimidazole-succinocarboxamide synthase: paics.
9) 1-(5'-Phosphoribosyl)-5-amino-4-(N-succinocarboxamide)-imidazole <=> 1-(5'-Phosphoribosyl)-5-amino-4-imidazolecarboxamide. 1-(5'-Phosphoribosyl)-5-amino-4-(N-succinocarboxamide)-imidazole <=> Fumarate + 1-(5'-Phosphoribosyl)-5-amino-4-imidazolecarboxamide (R04559, EC 4.3.2.2). Catalysed by adenylosuccinate lyase: adsl.
10) 1-(5'-Phosphoribosyl)-5-amino-4-imidazolecarboxamide <=> 1-(5'-Phosphoribosyl)-5-formamido-4-imidazolecarboxamide. 10-Formyltetrahydrofolate + 1-(5'-Phosphoribosyl)-5-amino-4-imidazolecarboxamide <=> Tetrahydrofolate + 1-(5'-Phosphoribosyl)-5-formamido-4-imidazolecarboxamide (R04560, EC 2.1.2.3). Catalysed by phosphoribosylaminoimidazolecarboxamide formyltransferase / IMP cyclohydrolase: atic (122846724).
11) 1-(5'-Phosphoribosyl)-5-formamido-4-imidazolecarboxamide <=> IMP. IMP + H2O <=> 1-(5'-Phosphoribosyl)-5-formamido-4-imidazolecarboxamide (R01127, EC 3.5.4.10). Catalysed by phosphoribosylaminoimidazolecarboxamide formyltransferase / IMP cyclohydrolase: atic.

De novo pyrimidine biosynthesis, glutamine (+ PRPP) => UMP (module M00051, partly present):
1) L-Glutamine <=> Carbamoyl phosphate. 2 ATP + L-Glutamine + HCO3- + H2O <=> 2 ADP + Orthophosphate + L-Glutamate + Carbamoyl phosphate (R00575, EC 6.3.5.5). Catalysed by carbamoyl-phosphate synthase / aspartate carbamoyltransferase / dihydroorotase: cad (122825206).
2) Carbamoyl phosphate <=> N-Carbamoyl-L-aspartate. Carbamoyl phosphate + L-Aspartate <=> Orthophosphate + N-Carbamoyl-L-aspartate (R01397, EC 2.1.3.2). Catalysed by carbamoyl-phosphate synthase / aspartate carbamoyltransferase / dihydroorotase: cad.
3) N-Carbamoyl-L-aspartate <=> (S)-Dihydroorotate. (S)-Dihydroorotate + H2O <=> N-Carbamoyl-L-aspartate (R01993, EC 3.5.2.3). Catalysed by carbamoyl-phosphate synthase / aspartate carbamoyltransferase / dihydroorotase: cad.
4) (S)-Dihydroorotate <=> Orotate. (S)-Dihydroorotate + Quinone <=> Orotate + Hydroquinone (R01868, EC 1.3.5.2). Catalysed by dihydroorotate dehydrogenase: dhodh (122822351).
5) Orotate + 5-Phospho-alpha-D-ribose 1-diphosphate <=> Orotidine 5'-phosphate. Orotidine 5'-phosphate + Diphosphate <=> Orotate + 5-Phospho-alpha-D-ribose 1-diphosphate (R01870, EC 2.4.2.10). Catalysed by uridine monophosphate synthetase: umps (122840308).
6) Orotidine 5'-phosphate <=> UMP. Orotidine 5'-phosphate <=> UMP + CO2 (R00965, EC 4.1.1.23). Catalysed by uridine monophosphate synthetase: umps.

Malonate semialdehyde pathway, propanoyl-CoA => acetyl-CoA (module M00013, partly present):
1) Propanoyl-CoA <=> Propenoyl-CoA. Electron-transferring flavoprotein + Propanoyl-CoA <=> Reduced electron-transferring flavoprotein + Propenoyl-CoA (R04432, EC 1.3.8.1). Catalysed by butyryl-CoA dehydrogenase: acads. Alternatively: Propanoyl-CoA + Oxygen <=> Propenoyl-CoA + Hydrogen peroxide (R12356, EC 1.3.3.6). Catalysed by acyl-CoA oxidase: acox3, acox1.
2) Propenoyl-CoA <=> 3-Hydroxypropionyl-CoA. 3-Hydroxypropionyl-CoA <=> Propenoyl-CoA + H2O (R03045, EC 4.2.1.17). Catalysed by enoyl-CoA hydratase: echs1; enoyl-CoA hydratase / 3-hydroxyacyl-CoA dehydrogenase / 3,2-trans-enoyl-CoA isomerase: ehhadh; enoyl-CoA hydratase / long-chain 3-hydroxyacyl-CoA dehydrogenase: hadhab.
3) 3-Hydroxypropionyl-CoA <=> 3-Hydroxypropanoate. 3-Hydroxypropanoate + CoA <=> 3-Hydroxypropionyl-CoA + H2O (R03158, EC 3.1.2.4). Catalysed by 3-hydroxyisobutyryl-CoA hydrolase: hibch (122839994).
4) 3-Hydroxypropanoate <=> 3-Oxopropanoate. Reaction R01608. No gene is listed for this step.
5) 3-Oxopropanoate <=> Acetyl-CoA. 3-Oxopropanoate + CoA + NAD+ <=> Acetyl-CoA + CO2 + NADH + H+ (R00705, EC 1.2.1.18, 1.2.1.27). Catalysed by malonate-semialdehyde dehydrogenase (acetylating) / methylmalonate-semialdehyde dehydrogenase: 122824986, aldh6a1 (122846386). Alternatively: 3-Oxopropanoate + CoA + NADP+ <=> Acetyl-CoA + CO2 + NADPH + H+ (R00706, EC 1.2.1.18). Catalysed by malonate-semialdehyde dehydrogenase (acetylating) / methylmalonate-semialdehyde dehydrogenase: 122824986, aldh6a1.

Heme biosynthesis, bacteria, glutamyl-tRNA => coproporphyrin III => heme (module M00926, partly present):
1) L-Glutamyl-tRNA(Glu) <=> (S)-4-Amino-5-oxopentanoate. Reaction R04109. No gene is listed for this step.
2) (S)-4-Amino-5-oxopentanoate <=> 5-Aminolevulinate. Reaction R02272. No gene is listed for this step.
3) 5-Aminolevulinate <=> Porphobilinogen. Reaction R00036 (alad), as in step 2 of module M00868.
4) Porphobilinogen <=> Hydroxymethylbilane. Reaction R00084 (122832950), as in step 3 of module M00868.
5) Hydroxymethylbilane <=> Uroporphyrinogen III. Reaction R03165 (uros), as in step 4 of module M00868.
6) Uroporphyrinogen III <=> Coproporphyrinogen III. Reaction R03197 (urod), as in step 5 of module M00868.
7) Coproporphyrinogen III <=> Coproporphyrin III. Coproporphyrinogen III + 3 Oxygen <=> Coproporphyrin III + 3 Hydrogen peroxide (R04178, EC 1.3.3.15). Catalysed by protoporphyrinogen/coproporphyrinogen III oxidase: ppox.
8) Coproporphyrin III <=> Fe-coproporphyrin III. Fe-coproporphyrin III + 2 H+ <=> Coproporphyrin III + Fe2+ (R11329, EC 4.99.1.9). Catalysed by protoporphyrin/coproporphyrin ferrochelatase: fech.
9) Fe-coproporphyrin III <=> Heme. Reaction R11522. No gene is listed for this step.

C19-Steroid hormone biosynthesis (androgen backdoor pathway), pregnenolone => androsterone => dihydrotestosterone (module M00977, partly present):
1) Pregnenolone <=> 17alpha-Hydroxypregnenolone. Reaction R03783 (122820816, cyp17a1), as in step 1 of module M00110.
2) 17alpha-Hydroxypregnenolone <=> 17alpha-Hydroxyprogesterone. 17alpha-Hydroxypregnenolone + NAD+ <=> 17alpha-Hydroxyprogesterone + NADH + H+ (R03327, EC 1.1.1.145, 5.3.3.1). Catalysed by 3beta-hydroxy-Delta5-steroid dehydrogenase / steroid Delta-isomerase: hsd3b1.
3) 17alpha-Hydroxyprogesterone <=> 5alpha-Pregnan-17alpha-ol-3,20-dione. 5alpha-Pregnan-17alpha-ol-3,20-dione + NADP+ <=> 17alpha-Hydroxyprogesterone + NADPH + H+ (R13215, EC 1.3.1.22). Catalysed by 3-oxo-5-alpha-steroid 4-dehydrogenase 1: srd5a1.
4) 5alpha-Pregnan-17alpha-ol-3,20-dione <=> 5alpha-Pregnane-3alpha,17alpha-diol-20-one. Reaction R13216 or R13217. No gene is listed for this step.
5) 5alpha-Pregnane-3alpha,17alpha-diol-20-one <=> Androsterone. 5alpha-Pregnane-3alpha,17alpha-diol-20-one + [Reduced NADPH---hemoprotein reductase] + Oxygen <=> Androsterone + Acetate + [Oxidized NADPH---hemoprotein reductase] + H2O (R13218, EC 1.14.14.32). Catalysed by steroid 17alpha-monooxygenase / 17alpha-hydroxyprogesterone deacetylase: 122820816, cyp17a1.
6) Androsterone <=> Androstan-3alpha,17beta-diol. Androsterone + NADPH + H+ <=> Androstan-3alpha,17beta-diol + NADP+ (R13219, EC 1.1.1.64). Catalysed by testosterone 17beta-dehydrogenase (NADP+): hsd17b3.
7) Androstan-3alpha,17beta-diol <=> Dihydrotestosterone. Androstan-3alpha,17beta-diol + NAD+ <=> Dihydrotestosterone + NADH + H+ (R04330, EC 1.1.1.-). Catalysed by 11-cis-retinol dehydrogenase / 3alpha-hydroxysteroid dehydrogenase: rdh5 (122833903).

O-glycan biosynthesis, mucin type core (module M00056, partly present):
1) [Protein]-L-serine + UDP-N-acetyl-D-galactosamine <=> Tn antigen. UDP-N-acetyl-D-galactosamine + [Protein]-L-serine <=> UDP + Tn antigen (R05907, EC 2.4.1.41). Catalysed by polypeptide N-acetylgalactosaminyltransferase: galnt18b (122819637), galnt11 (122824507), galnt14 (122825444), 122826203, galnt9 (122827774), galnt7 (122829163), galnt1 (122831323), galnt17 (122832881), 122835129, 122835547, 122835809, galnt6 (122837606), 122839104, galnt3 (122839607), 122840036, galnt13 (122840098), galnt2 (122842283), galnt4 (122843697), galnt12 (122843699), 122844722, 122845136, galnt16 (122846106).
2) Tn antigen <=> Thomsen-Friedenreich antigen. UDP-D-galactose + Tn antigen <=> UDP + Thomsen-Friedenreich antigen (R05908, EC 2.4.1.122). Catalysed by glycoprotein-N-acetylgalactosamine 3-beta-galactosyltransferase: c1galt1la (122830784), c1galt1lb (122834728), c1galt1a (122843788); C1GALT1-specific chaperone 1: c1galt1c1 (122837493).
3) Thomsen-Friedenreich antigen <=> (Gal)1 (GalNAc)1 (GlcNAc)1 (Ser/Thr)1. UDP-N-acetyl-D-glucosamine + Thomsen-Friedenreich antigen <=> UDP + G00025 (R05912, EC 2.4.1.102). Catalysed by beta-1,3-galactosyl-O-glycosyl-glycoprotein beta-1,6-N-acetylglucosaminyltransferase: 122828439; N-acetylglucosaminyltransferase 3, mucin type: gcnt3 (122835067); beta-1,6-N-acetylglucosaminyltransferase 4: 122847282.
4) From the product of step 1: Tn antigen <=> (GalNAc)1 (GlcNAc)1 (Ser/Thr)1. Reaction R05909. No gene is listed for this step.
5) (GalNAc)1 (GlcNAc)1 (Ser/Thr)1 <=> (GalNAc)1 (GlcNAc)2 (Ser/Thr)1. UDP-N-acetyl-D-glucosamine + G00028 <=> UDP + G00029 (R05915, EC 2.4.1.148). Catalysed by N-acetylglucosaminyltransferase 3, mucin type: gcnt3.
6) From the product of step 1: Tn antigen <=> (GalNAc)1 (GlcNAc)1 (Ser/Thr)1. UDP-N-acetyl-D-glucosamine + Tn antigen <=> UDP + G00031 (R05910, EC 2.4.1.102). Catalysed by beta-1,3-galactosyl-O-glycosyl-glycoprotein beta-1,6-N-acetylglucosaminyltransferase: 122828439.

NAD biosynthesis, aspartate => quinolinate => NAD (module M00115, partly present):
1) L-Aspartate <=> Iminoaspartate. L-Aspartate + NAD+ <=> Iminoaspartate + NADH + H+ (R07410, EC 1.4.1.21). Catalysed by aspartate dehydrogenase: aspdh (122822356). Alternatively: L-Aspartate + NADP+ <=> Iminoaspartate + NADPH + H+ (R07407, EC 1.4.1.21). Catalysed by aspartate dehydrogenase: aspdh.
2) Iminoaspartate <=> Quinolinate. Reaction R04292. No gene is listed for this step.
3) Quinolinate <=> Nicotinate D-ribonucleotide. Reaction R03348 (122829056), as in step 7 of module M00912.
4) Nicotinate D-ribonucleotide <=> Deamino-NAD+. Reaction R03005 (122834434, nmnat3, nmnat2), as in step 8 of module M00912.
5) Deamino-NAD+ <=> NAD+. Reaction R00257 (nadsyn1), as in step 9 of module M00912.

Lipoic acid biosynthesis, plants and bacteria, octanoyl-ACP => dihydrolipoyl-E2/H (module M00881, partly present):
1) Octanoyl-[acp] <=> [Lipoyl-carrier protein E2]-N6-octanoyl-L-lysine. Octanoyl-[acp] + Lipoyl-carrier protein E2 <=> [Lipoyl-carrier protein E2]-N6-octanoyl-L-lysine + Acyl-carrier protein (R12427, EC 2.3.1.181). Catalysed by lipoyltransferase 1: lipt1.
2) [Lipoyl-carrier protein E2]-N6-octanoyl-L-lysine <=> Enzyme N6-(dihydrolipoyl)lysine. [Lipoyl-carrier protein E2]-N6-octanoyl-L-lysine + [Fe-S] cluster scaffold protein carrying a [4Fe-4S]2+ cluster + 2 S-Adenosyl-L-methionine + 2 Reduced [2Fe-2S] ferredoxin + 8 H+ <=> Enzyme N6-(dihydrolipoyl)lysine + [Fe-S] cluster scaffold protein + 2 Hydrogen sulfide + 4 Fe2+ + 2 L-Methionine + 2 5'-Deoxyadenosine + 2 Oxidized [2Fe-2S] ferredoxin (R12423, EC 2.8.1.8). Catalysed by lipoyl synthase: lias.
3) From the substrate of step 1: Octanoyl-[acp] <=> [Glycine cleavage system H]-N6-octanoyl-L-lysine. Reaction R12428 (lipt2), as in step 1 of module M00883.
4) [Glycine cleavage system H]-N6-octanoyl-L-lysine <=> Dihydrolipoylprotein. Reaction R12424 (lias), as in step 2 of module M00883.

Betaine degradation, bacteria, betaine => pyruvate (module M00975, partly present):
1) Betaine <=> N,N-Dimethylglycine. Reaction R13016. No gene is listed for this step.
2) N,N-Dimethylglycine <=> Sarcosine. Reaction R01565 (dmgdh), as in step 2 of module M00974.
3) Sarcosine <=> Glycine. Sarcosine + H2O + Oxygen <=> Glycine + Formaldehyde + Hydrogen peroxide (R00610, EC 1.5.3.1). Catalysed by sarcosine oxidase / L-pipecolate oxidase: pipox (122832552).
4) Glycine <=> L-Serine. Reaction R00945 (shmt1, shmt2, 122839960), as in step 1 of module M00141.
5) L-Serine <=> Pyruvate. L-Serine <=> Pyruvate + Ammonia (R00220, EC 4.3.1.17, 4.3.1.19). Catalysed by threonine dehydratase: 122842210; L-serine/L-threonine ammonia-lyase: 122827865, sdsl (122845735).

C21-Steroid hormone biosynthesis, progesterone => corticosterone/aldosterone (module M00108, partly present):
1) Progesterone <=> 11-Deoxycorticosterone. Progesterone + [Reduced NADPH---hemoprotein reductase] + Oxygen <=> 11-Deoxycorticosterone + [Oxidized NADPH---hemoprotein reductase] + H2O (R02213, EC 1.14.14.16). Catalysed by steroid 21-monooxygenase: cyp21a2.
2) 11-Deoxycorticosterone <=> Corticosterone. 11-Deoxycorticosterone + 2 Reduced ferredoxin + Oxygen + 2 H+ <=> Corticosterone + 2 Oxidized ferredoxin + H2O (R03851, EC 1.14.15.4). Catalysed by steroid 11beta-monooxygenase: 122830567.
3) Corticosterone <=> 18-Hydroxycorticosterone. Reaction R03262. No gene is listed for this step.
4) 18-Hydroxycorticosterone <=> Aldosterone. Reaction R03263. No gene is listed for this step.

Conjugated bile acid biosynthesis, cholate => taurocholate/glycocholate (module M00106, partly present):
1) Cholic acid <=> Choloyl-CoA. Reaction R02794. No gene is listed for this step.
2) Choloyl-CoA <=> Taurocholate. Choloyl-CoA + Taurine <=> CoA + Taurocholate (R03720, EC 2.3.1.65). Catalysed by bile acid-CoA:amino acid N-acyltransferase: 122834742.
3) From the product of step 1: Choloyl-CoA <=> Glycocholate. Choloyl-CoA + Glycine <=> CoA + Glycocholate (R03718, EC 2.3.1.65). Catalysed by bile acid-CoA:amino acid N-acyltransferase: 122834742.

Phosphatidylethanolamine (PE) biosynthesis, PA => PS => PE (module M00093, partly present):
1) Phosphatidate <=> CDP-diacylglycerol. CTP + Phosphatidate <=> Diphosphate + CDP-diacylglycerol (R01799, EC 2.7.7.41). Catalysed by phosphatidate cytidylyltransferase: cds1 (122828185), cds2 (122828449).
2) CDP-diacylglycerol <=> Phosphatidylserine. Reaction R01800. No gene is listed for this step.
3) Phosphatidylserine <=> Phosphatidylethanolamine. Phosphatidylserine <=> Phosphatidylethanolamine + CO2 (R02055, EC 4.1.1.65). Catalysed by phosphatidylserine decarboxylase: pisd (122846758).

UDP-GlcA biosynthesis, myo-inositol => GlcA => UDP-GlcA (module M00994, partly present):
1) myo-Inositol <=> D-Glucuronate. myo-Inositol + Oxygen <=> D-Glucuronate + H2O (R01184, EC 1.13.99.1). Catalysed by inositol oxygenase: miox (122835525).
2) D-Glucuronate <=> D-Glucuronate 1-phosphate. ATP + D-Glucuronate <=> ADP + D-Glucuronate 1-phosphate (R01476, EC 2.7.1.43). Catalysed by glucuronokinase: 122832098.
3) D-Glucuronate 1-phosphate <=> UDP-glucuronate. Reaction R01381. No gene is listed for this step.

Further reactions:
  Obtusifoliol <=> 4alpha-Methyl-5alpha-ergosta-8,14,24(28)-trien-3beta-ol. Obtusifoliol + 3 [Reduced NADPH---hemoprotein reductase] + 3 Oxygen <=> 4alpha-Methyl-5alpha-ergosta-8,14,24(28)-trien-3beta-ol + Formate + 3 [Oxidized NADPH---hemoprotein reductase] + 4 H2O (R05731, EC 1.14.14.154). Catalysed by sterol 14alpha-demethylase: cyp51a1.
  4alpha-Methyl-5alpha-ergosta-8,14,24(28)-trien-3beta-ol <=> 4alpha-Methylfecosterol. 4alpha-Methyl-5alpha-ergosta-8,14,24(28)-trien-3beta-ol + NADPH + H+ <=> 4alpha-Methylfecosterol + NADP+ (R07483, EC 1.3.1.70). Catalysed by Delta14-sterol reductase: tm7sf2.
  4alpha-Methylfecosterol <=> 24-Methylenelophenol (R07484, EC 5.3.3.5). Catalysed by cholestenol Delta-isomerase: 122828112.
  Delta7-Avenasterol <=> 5-Dehydroavenasterol. Delta7-Avenasterol + 2 Ferrocytochrome b5 + Oxygen + 2 H+ <=> 5-Dehydroavenasterol + 2 Ferricytochrome b5 + 2 H2O (R07486, EC 1.14.19.20). Catalysed by Delta7-sterol 5-desaturase: sc5d.
  5-Dehydroavenasterol <=> Isofucosterol (R07487, EC 1.3.1.21). Catalysed by 7-dehydrocholesterol reductase: dhcr7.
  Isofucosterol <=> beta-Sitosterol. Isofucosterol + NADPH + H+ <=> beta-Sitosterol + NADP+ (R07488, EC 1.3.1.-). Catalysed by Delta24-sterol reductase: dhcr24.
